Transport, periplasmatic in Escherichia coli KTE78 (part 4 of 6)
Subsystem of AGORA2 Escherichia coli KTE78, a genome-scale metabolic model of Escherichia coli KTE78, version 2.01. It holds 1161 reactions.

- Glycyl-L-asparagine [extracellular space] ⇌ Glycyl-L-asparagine [periplasm]. Glycyl-L-asparagine diffusion extracellular to periplasm, no gene assigned.
- ATP [cytosol] + Glycyl-L-asparagine [periplasm] + H2O [cytosol] → ADP [cytosol] + Glycyl-L-asparagine [cytosol] + H+ [cytosol] + phosphate [cytosol]. Glycyl-L-asparagine transport via ABC system, periplasmatic, no gene assigned.
- Glycyl-L-aspartate [extracellular space] ⇌ Glycyl-L-aspartate [periplasm]. Glycyl-L-aspartate diffusion extracellular to periplasm, no gene assigned.
- ATP [cytosol] + Glycyl-L-aspartate [periplasm] + H2O [cytosol] → ADP [cytosol] + Glycyl-L-aspartate [cytosol] + H+ [cytosol] + phosphate [cytosol]. Glycyl-L-aspartate transport via ABC system, periplasmatic, no gene assigned.
- glycine betaine [extracellular space] ⇌ glycine betaine [periplasm]. glycine betaine diffusion extracellular to periplasm, no gene assigned.
- ATP [cytosol] + glycine betaine [periplasm] + H2O [cytosol] → ADP [cytosol] + glycine betaine [cytosol] + H+ [cytosol] + phosphate [cytosol]. Glycine betaine transport via ABC system, periplasmatic, no gene assigned.
- glycine betaine [periplasm] + H+ [periplasm] ⇌ glycine betaine [cytosol] + H+ [cytosol]. Glycine betaine transport via proton symport, reversible, periplasmatic, no gene assigned.
- Glycerol 3-phosphate [extracellular space] ⇌ Glycerol 3-phosphate [periplasm]. Glycerol 3-phosphate diffusion extracellular to periplasm, no gene assigned.
- ATP [cytosol] + Glycerol 3-phosphate [periplasm] + H2O [cytosol] → ADP [cytosol] + Glycerol 3-phosphate [cytosol] + H+ [cytosol] + phosphate [cytosol]. sn-Glycerol 3-phosphate transport via ABC system, periplasmatic (EC 3.6.3.20), no gene assigned.
- Glycerol 3-phosphate [periplasm] + H+ [periplasm] → Glycerol 3-phosphate [cytosol] + H+ [cytosol]. glycerol-3-phosphate transport in via proton symport irreversible, periplasmatic, no gene assigned.
- glycolate [extracellular space] ⇌ glycolate [periplasm]. glycolate diffusion extracellular to periplasm, no gene assigned.
- glycolate [periplasm] + H+ [periplasm] ⇌ glycolate [cytosol] + H+ [cytosol]. glycolate transport via proton symport, reversible, periplasmatic, no gene assigned.
- Gly-Cys [extracellular space] ⇌ Gly-Cys [periplasm]. Gly-Cys diffusion extracellular to periplasm, no gene assigned.
- ATP [cytosol] + Gly-Cys [periplasm] + H2O [cytosol] → ADP [cytosol] + Gly-Cys [cytosol] + H+ [cytosol] + phosphate [cytosol]. Gly-Cys ABC transporter, periplasmatic, no gene assigned.
- Glycerol [extracellular space] ⇌ Glycerol [periplasm]. Glycerol diffusion extracellular to periplasm, no gene assigned.
- Glycerol [cytosol] ⇌ Glycerol [periplasm]. Glycerol Transport via Channel, periplasmatic, no gene assigned.
- Glycyl-L-glutamine [extracellular space] ⇌ Glycyl-L-glutamine [periplasm]. Glycyl-L-glutamine diffusion extracellular to periplasm, no gene assigned.
- ATP [cytosol] + Glycyl-L-glutamine [periplasm] + H2O [cytosol] → ADP [cytosol] + Glycyl-L-glutamine [cytosol] + H+ [cytosol] + phosphate [cytosol]. Glycyl-L-glutamine transport via ABC system, periplasmatic, no gene assigned.
- Glycyl-L-glutamate [extracellular space] ⇌ Glycyl-L-glutamate [periplasm]. Glycyl-L-glutamate diffusion extracellular to periplasm, no gene assigned.
- ATP [cytosol] + Glycyl-L-glutamate [periplasm] + H2O [cytosol] → ADP [cytosol] + Glycyl-L-glutamate [cytosol] + H+ [cytosol] + phosphate [cytosol]. Glycyl-L-glutamate transport via ABC system, periplasmatic, no gene assigned.
- Glycylleucine [extracellular space] ⇌ Glycylleucine [periplasm]. Glycylleucine diffusion extracellular to periplasm, no gene assigned.
- Glycylleucine [periplasm] + H+ [periplasm] → Glycylleucine [cytosol] + H+ [cytosol]. Transport of Glycylleucine by the Apical Pept1 Amino Acid Transporters, periplasmatic, no gene assigned.
- Glycyl-L-methionine [extracellular space] ⇌ Glycyl-L-methionine [periplasm]. Glycyl-L-methionine diffusion extracellular to periplasm, no gene assigned.
- ATP [cytosol] + Glycyl-L-methionine [periplasm] + H2O [cytosol] → ADP [cytosol] + Glycyl-L-methionine [cytosol] + H+ [cytosol] + phosphate [cytosol]. Glycyl-L-methionine transport via ABC system, periplasmatic, no gene assigned.
- Glycylphenylalanine [extracellular space] ⇌ Glycylphenylalanine [periplasm]. Glycylphenylalanine diffusion extracellular to periplasm, no gene assigned.
- ATP [cytosol] + Glycylphenylalanine [periplasm] + H2O [cytosol] → ADP [cytosol] + Glycylphenylalanine [cytosol] + H+ [cytosol] + phosphate [cytosol]. Glycyl-L-phenylalanine transport via ABC system, periplasmatic, no gene assigned.
- Glycylproline [extracellular space] ⇌ Glycylproline [periplasm]. Glycylproline diffusion extracellular to periplasm, no gene assigned.
- ATP [cytosol] + Glycylproline [periplasm] + H2O [cytosol] → ADP [cytosol] + Glycylproline [cytosol] + H+ [cytosol] + phosphate [cytosol]. Glycyl-L-proline transport via ABC system, periplasmatic, no gene assigned.
- Glycyl-L-tyrosine [extracellular space] ⇌ Glycyl-L-tyrosine [periplasm]. Glycyl-L-tyrosine diffusion extracellular to periplasm, no gene assigned.
- ATP [cytosol] + Glycyl-L-tyrosine [periplasm] + H2O [cytosol] → ADP [cytosol] + Glycyl-L-tyrosine [cytosol] + H+ [cytosol] + phosphate [cytosol]. Glycyl-L-tyrosine transport via ABC system, periplasmatic, no gene assigned.
- Glycine [extracellular space] ⇌ Glycine [periplasm]. Glycine diffusion extracellular to periplasm, no gene assigned.
- Glycine [periplasm] + H+ [periplasm] ⇌ Glycine [cytosol] + H+ [cytosol]. Glycine Reversible Transport via Proton Symport, periplasmatic, no gene assigned.
- Gemfibrozil 1-O-Beta-Glucuronide [extracellular space] ⇌ Gemfibrozil 1-O-Beta-Glucuronide [periplasm]. Gemfibrozil 1-O-Beta-Glucuronide diffusion extracellular to periplasm, no gene assigned.
- Gemfibrozil 1-O-Beta-Glucuronide [periplasm] + H+ [periplasm] → Gemfibrozil 1-O-Beta-Glucuronide [cytosol] + H+ [cytosol]. Glucuronate transport in via proton symport Gemfibrozil 1-O-Beta-Glucuronide, periplasmatic, no gene assigned.
- M3 Glucuronide [extracellular space] ⇌ M3 Glucuronide [periplasm]. M3 Glucuronide diffusion extracellular to periplasm, no gene assigned.
- M3 Glucuronide [periplasm] + H+ [periplasm] → M3 Glucuronide [cytosol] + H+ [cytosol]. Glucuronate transport in via proton symport M3 Glucuronide, periplasmatic, no gene assigned.
- Gemfibrozil M3 (Benzoic Acid Metabolite) [cytosol] → Gemfibrozil M3 (Benzoic Acid Metabolite) [periplasm]. beta-glucuronidase reaction product export Gemfibrozil M3 (Benzoic Acid Metabolite), periplasmatic, no gene assigned.
- Gemfibrozil M3 (Benzoic Acid Metabolite) [extracellular space] ⇌ Gemfibrozil M3 (Benzoic Acid Metabolite) [periplasm]. Gemfibrozil M3 (Benzoic Acid Metabolite) diffusion extracellular to periplasm, no gene assigned.
- M2 Glucuronide [extracellular space] ⇌ M2 Glucuronide [periplasm]. M2 Glucuronide diffusion extracellular to periplasm, no gene assigned.
- M2 Glucuronide [periplasm] + H+ [periplasm] → M2 Glucuronide [cytosol] + H+ [cytosol]. Glucuronate transport in via proton symport M2 Glucuronide, periplasmatic, no gene assigned.
- Gemfibrozil M2 (Benzyl Alcohol Metabolite) [cytosol] → Gemfibrozil M2 (Benzyl Alcohol Metabolite) [periplasm]. beta-glucuronidase reaction product export Gemfibrozil M2 (Benzyl Alcohol Metabolite), periplasmatic, no gene assigned.
- Gemfibrozil M2 (Benzyl Alcohol Metabolite) [extracellular space] ⇌ Gemfibrozil M2 (Benzyl Alcohol Metabolite) [periplasm]. Gemfibrozil M2 (Benzyl Alcohol Metabolite) diffusion extracellular to periplasm, no gene assigned.
- M1 Glucuronide [extracellular space] ⇌ M1 Glucuronide [periplasm]. M1 Glucuronide diffusion extracellular to periplasm, no gene assigned.
- M1 Glucuronide [periplasm] + H+ [periplasm] → M1 Glucuronide [cytosol] + H+ [cytosol]. Glucuronate transport in via proton symport M1 Glucuronide, periplasmatic, no gene assigned.
- Gemfibrozil M1 (4-Ring Hydroxylated Metabolite) [cytosol] → Gemfibrozil M1 (4-Ring Hydroxylated Metabolite) [periplasm]. beta-glucuronidase reaction product export Gemfibrozil M1 (4-Ring Hydroxylated Metabolite), periplasmatic, no gene assigned.
- Gemfibrozil M1 (4-Ring Hydroxylated Metabolite) [extracellular space] ⇌ Gemfibrozil M1 (4-Ring Hydroxylated Metabolite) [periplasm]. Gemfibrozil M1 (4-Ring Hydroxylated Metabolite) diffusion extracellular to periplasm, no gene assigned.
- Gemfibrozil [cytosol] → Gemfibrozil [periplasm]. beta-glucuronidase reaction product export Gemfibrozil, periplasmatic, no gene assigned.
- Gemfibrozil [extracellular space] ⇌ Gemfibrozil [periplasm]. Gemfibrozil diffusion extracellular to periplasm, no gene assigned.
- Guanosine [extracellular space] ⇌ Guanosine [periplasm]. Guanosine diffusion extracellular to periplasm, no gene assigned.
- Guanosine [periplasm] + H+ [periplasm] ⇌ Guanosine [cytosol] + H+ [cytosol]. Guanosine Transport in via Proton Symport Reversible, periplasmatic, no gene assigned.
- glucuronide-thiomethyl-acetaminophen conjugate [extracellular space] ⇌ glucuronide-thiomethyl-acetaminophen conjugate [periplasm]. glucuronide-thiomethyl-acetaminophen conjugate diffusion extracellular to periplasm, no gene assigned.
- glucuronide-thiomethyl-acetaminophen conjugate [periplasm] + H+ [periplasm] → glucuronide-thiomethyl-acetaminophen conjugate [cytosol] + H+ [cytosol]. Glucuronate transport in via proton symport glucuronide-thiomethyl-acetaminophen conjugate, periplasmatic, no gene assigned.
- H2O [extracellular space] ⇌ H2O [periplasm]. Water diffusion extracellular to periplasm, no gene assigned.
- H2O [periplasm] ⇌ H2O [cytosol]. H2O Transport via Diffusion, periplasmatic, no gene assigned.
- Hydrogen [cytosol] ⇌ Hydrogen [periplasm]. hydrogen transport, periplasmatic, no gene assigned.
- Hydrogen [extracellular space] ⇌ Hydrogen [periplasm]. Hydrogen diffusion extracellular to periplasm, no gene assigned.
- Hexadecanoate (n-C16:0) [extracellular space] ⇌ Hexadecanoate (n-C16:0) [periplasm]. Hexadecanoate (n-C16:0) diffusion extracellular to periplasm, no gene assigned.
- H+ [periplasm] + Hexadecanoate (n-C16:0) [periplasm] → H+ [cytosol] + Hexadecanoate (n-C16:0) [cytosol]. Hexadecanoate transport via proton symport, periplasmatic, no gene assigned.
- hexanesulfonate [extracellular space] ⇌ hexanesulfonate [periplasm]. hexanesulfonate diffusion extracellular to periplasm, no gene assigned.
- ATP [cytosol] + H2O [cytosol] + hexanesulfonate [periplasm] → ADP [cytosol] + H+ [cytosol] + hexanesulfonate [cytosol] + phosphate [cytosol]. hexanesulfonate transport via ABC system, periplasmatic, no gene assigned.
- ATP [cytosol] + H2O [cytosol] + Hg2+ [cytosol] → ADP [cytosol] + H+ [cytosol] + Hg2+ [periplasm] + phosphate [cytosol]. Mercury (Hg+2) ABC transporter, periplasmatic, no gene assigned.
- Hg2+ [extracellular space] ⇌ Hg2+ [periplasm]. Hg2+ diffusion extracellular to periplasm, no gene assigned.
- L-histidine [extracellular space] ⇌ L-histidine [periplasm]. L-histidine diffusion extracellular to periplasm, no gene assigned.
- L-histidine [cytosol] ⇌ L-histidine [periplasm]. Transport of L-Histidine by Y+ Transporter, periplasmatic, no gene assigned.
- ATP [cytosol] + H2O [cytosol] + L-histidine [periplasm] → ADP [cytosol] + H+ [cytosol] + L-histidine [cytosol] + phosphate [cytosol]. L-histidine transport via ABC system, periplasmatic (EC 3.6.3.21), no gene assigned.
- H+ [periplasm] + L-histidine [periplasm] → H+ [cytosol] + L-histidine [cytosol]. L histidine transport in via proton symport, periplasmatic, no gene assigned.
- Hesperetin 3,7-Diglucuronide [extracellular space] ⇌ Hesperetin 3,7-Diglucuronide [periplasm]. Hesperetin 3,7-Diglucuronide diffusion extracellular to periplasm, no gene assigned.
- H+ [periplasm] + Hesperetin 3,7-Diglucuronide [periplasm] → H+ [cytosol] + Hesperetin 3,7-Diglucuronide [cytosol]. Glucuronate transport in via proton symport Hesperetin 3 7-Diglucuronide, periplasmatic, no gene assigned.
- Hesperetin 3-O-Glucuronide 7-Sulfate [extracellular space] ⇌ Hesperetin 3-O-Glucuronide 7-Sulfate [periplasm]. Hesperetin 3-O-Glucuronide 7-Sulfate diffusion extracellular to periplasm, no gene assigned.
- H+ [periplasm] + Hesperetin 3-O-Glucuronide 7-Sulfate [periplasm] → H+ [cytosol] + Hesperetin 3-O-Glucuronide 7-Sulfate [cytosol]. Glucuronate transport in via proton symport Hesperetin 3-O-Glucuronide 7-Sulfate, periplasmatic, no gene assigned.
- Hesperetin 3-O-Glucuronide (Aglycone Of Hesperidin) [extracellular space] ⇌ Hesperetin 3-O-Glucuronide (Aglycone Of Hesperidin) [periplasm]. Hesperetin 3-O-Glucuronide (Aglycone Of Hesperidin) diffusion extracellular to periplasm, no gene assigned.
- H+ [periplasm] + Hesperetin 3-O-Glucuronide (Aglycone Of Hesperidin) [periplasm] → H+ [cytosol] + Hesperetin 3-O-Glucuronide (Aglycone Of Hesperidin) [cytosol]. Glucuronate transport in via proton symport Hesperetin 3-O-Glucuronide (Aglycone Of Hesperidin), periplasmatic, no gene assigned.
- Hesperetin 3-O-Glucuronide (Aglycone Of Hesperidin) [cytosol] → Hesperetin 3-O-Glucuronide (Aglycone Of Hesperidin) [periplasm]. beta-glucuronidase reaction product export Hesperetin 3-O-Glucuronide (Aglycone Of Hesperidin), periplasmatic, no gene assigned.
- Hesperetin 3-O-Sulfate [cytosol] → Hesperetin 3-O-Sulfate [periplasm]. beta-glucuronidase reaction product export Hesperetin 3-O-Sulfate, periplasmatic, no gene assigned.
- Hesperetin 3-O-Sulfate [extracellular space] ⇌ Hesperetin 3-O-Sulfate [periplasm]. Hesperetin 3-O-Sulfate diffusion extracellular to periplasm, no gene assigned.
- Hesperetin 7-O-Glucuronide 3-Sulfate [extracellular space] ⇌ Hesperetin 7-O-Glucuronide 3-Sulfate [periplasm]. Hesperetin 7-O-Glucuronide 3-Sulfate diffusion extracellular to periplasm, no gene assigned.
- H+ [periplasm] + Hesperetin 7-O-Glucuronide 3-Sulfate [periplasm] → H+ [cytosol] + Hesperetin 7-O-Glucuronide 3-Sulfate [cytosol]. Glucuronate transport in via proton symport Hesperetin 7-O-Glucuronide 3-Sulfate, periplasmatic, no gene assigned.
- Hesperetin 7-O-Glucuronide (Aglycone Of Hesperidin) [extracellular space] ⇌ Hesperetin 7-O-Glucuronide (Aglycone Of Hesperidin) [periplasm]. Hesperetin 7-O-Glucuronide (Aglycone Of Hesperidin) diffusion extracellular to periplasm, no gene assigned.
- H+ [periplasm] + Hesperetin 7-O-Glucuronide (Aglycone Of Hesperidin) [periplasm] → H+ [cytosol] + Hesperetin 7-O-Glucuronide (Aglycone Of Hesperidin) [cytosol]. Glucuronate transport in via proton symport Hesperetin 7-O-Glucuronide (Aglycone Of Hesperidin), periplasmatic, no gene assigned.
- Hesperetin 7-O-Glucuronide (Aglycone Of Hesperidin) [cytosol] → Hesperetin 7-O-Glucuronide (Aglycone Of Hesperidin) [periplasm]. beta-glucuronidase reaction product export Hesperetin 7-O-Glucuronide (Aglycone Of Hesperidin), periplasmatic, no gene assigned.
- Hesperetin 7-O-Sulfate [cytosol] → Hesperetin 7-O-Sulfate [periplasm]. beta-glucuronidase reaction product export Hesperetin 7-O-Sulfate, periplasmatic, no gene assigned.
- Hesperetin 7-O-Sulfate [extracellular space] ⇌ Hesperetin 7-O-Sulfate [periplasm]. Hesperetin 7-O-Sulfate diffusion extracellular to periplasm, no gene assigned.
- Hesperetin [cytosol] → Hesperetin [periplasm]. beta-glucuronidase reaction product export Hesperetin, periplasmatic, no gene assigned.
- Hesperetin [extracellular space] ⇌ Hesperetin [periplasm]. Hesperetin diffusion extracellular to periplasm, no gene assigned.
- Hypoxanthine [extracellular space] ⇌ Hypoxanthine [periplasm]. Hypoxanthine diffusion extracellular to periplasm, no gene assigned.
- Hypoxanthine [periplasm] → Hypoxanthine [cytosol]. Hypoxanthine transport irreversible, periplasmatic, no gene assigned.
- H+ [extracellular space] ⇌ H+ [periplasm]. proton diffusion extracellular to periplasm, no gene assigned.
- ibuprofen acyl glucuronide [extracellular space] ⇌ ibuprofen acyl glucuronide [periplasm]. ibuprofen acyl glucuronide diffusion extracellular to periplasm, no gene assigned.
- H+ [periplasm] + ibuprofen acyl glucuronide [periplasm] → H+ [cytosol] + ibuprofen acyl glucuronide [cytosol]. Glucuronate transport in via proton symport ibuprofen acyl glucuronide, periplasmatic, no gene assigned.
- ibuprofen-S [cytosol] → ibuprofen-S [periplasm]. beta-glucuronidase reaction product export ibuprofen-S, periplasmatic, no gene assigned.
- ibuprofen-S [extracellular space] ⇌ ibuprofen-S [periplasm]. ibuprofen-S diffusion extracellular to periplasm, no gene assigned.
- L-Idonate [extracellular space] ⇌ L-Idonate [periplasm]. L-Idonate diffusion extracellular to periplasm, no gene assigned.
- H+ [periplasm] + L-Idonate [periplasm] ⇌ H+ [cytosol] + L-Idonate [cytosol]. L-idonate transport via proton symport, reversible, periplasmatic (EC 3.6.3), no gene assigned.
- L-isoleucine [extracellular space] ⇌ L-isoleucine [periplasm]. L-isoleucine diffusion extracellular to periplasm, no gene assigned.
- ATP [cytosol] + H2O [cytosol] + L-isoleucine [periplasm] → ADP [cytosol] + H+ [cytosol] + L-isoleucine [cytosol] + phosphate [cytosol]. L-isoleucine transport via ABC system, periplasmatic, no gene assigned.
- H+ [periplasm] + L-isoleucine [periplasm] ⇌ H+ [cytosol] + L-isoleucine [cytosol]. L-isoleucine reversible transport via proton symport, periplasmatic, no gene assigned.
- Indomethacin Glucuronide [extracellular space] ⇌ Indomethacin Glucuronide [periplasm]. Indomethacin Glucuronide diffusion extracellular to periplasm, no gene assigned.
- H+ [periplasm] + Indomethacin Glucuronide [periplasm] → H+ [cytosol] + Indomethacin Glucuronide [cytosol]. Glucuronate transport in via proton symport Indomethacin Glucuronide, periplasmatic, no gene assigned.
- Indomethacin [cytosol] → Indomethacin [periplasm]. beta-glucuronidase reaction product export Indomethacin, periplasmatic, no gene assigned.
- Indomethacin [extracellular space] ⇌ Indomethacin [periplasm]. Indomethacin diffusion extracellular to periplasm, no gene assigned.
- indole-3-acetate [extracellular space] ⇌ indole-3-acetate [periplasm]. indole-3-acetate diffusion extracellular to periplasm, no gene assigned.
- H+ [periplasm] + indole-3-acetate [periplasm] ⇌ H+ [cytosol] + indole-3-acetate [cytosol]. Indole-3-acetate transport in via proton symport reversible, periplasmatic, no gene assigned.
- Indole [extracellular space] ⇌ Indole [periplasm]. Indole diffusion extracellular to periplasm, no gene assigned.
- H+ [periplasm] + Indole [periplasm] ⇌ H+ [cytosol] + Indole [cytosol]. Indole transport via proton symport, reversible, periplasmatic, no gene assigned.
- Inosine [extracellular space] ⇌ Inosine [periplasm]. Inosine diffusion extracellular to periplasm, no gene assigned.
- H+ [periplasm] + Inosine [periplasm] ⇌ H+ [cytosol] + Inosine [cytosol]. Inosine Transport in via Proton Symport, Reversible, periplasmatic, no gene assigned.
- Indanyl Glucuronide M1 [extracellular space] ⇌ Indanyl Glucuronide M1 [periplasm]. Indanyl Glucuronide M1 diffusion extracellular to periplasm, no gene assigned.
- H+ [periplasm] + Indanyl Glucuronide M1 [periplasm] → H+ [cytosol] + Indanyl Glucuronide M1 [cytosol]. Glucuronate transport in via proton symport Indanyl Glucuronide M1, periplasmatic, no gene assigned.
- Indinavir [cytosol] → Indinavir [periplasm]. beta-glucuronidase reaction product export Indinavir, periplasmatic, no gene assigned.
- Indinavir [extracellular space] ⇌ Indinavir [periplasm]. Indinavir diffusion extracellular to periplasm, no gene assigned.
- Isethionic acid [extracellular space] ⇌ Isethionic acid [periplasm]. Isethionic acid diffusion extracellular to periplasm, no gene assigned.
- ATP [cytosol] + H2O [cytosol] + Isethionic acid [periplasm] → ADP [cytosol] + H+ [cytosol] + Isethionic acid [cytosol] + phosphate [cytosol]. isethionate transport via ABC system, periplasmatic, no gene assigned.
- Isoniazid [extracellular space] ⇌ Isoniazid [periplasm]. Isoniazid diffusion extracellular to periplasm, no gene assigned.
- Isoniazid [periplasm] ⇌ Isoniazid [cytosol]. Isoniazid permease, periplasmatic, no gene assigned.
- Isosorbide 5-Mononitrate 2-Beta-D-Glucuronide [extracellular space] ⇌ Isosorbide 5-Mononitrate 2-Beta-D-Glucuronide [periplasm]. Isosorbide 5-Mononitrate 2-Beta-D-Glucuronide diffusion extracellular to periplasm, no gene assigned.
- H+ [periplasm] + Isosorbide 5-Mononitrate 2-Beta-D-Glucuronide [periplasm] → H+ [cytosol] + Isosorbide 5-Mononitrate 2-Beta-D-Glucuronide [cytosol]. Glucuronate transport in via proton symport Isosorbide 5-Mononitrate 2-Beta-D-Glucuronide, periplasmatic, no gene assigned.
- Isosorbide 5-Mononitrate [cytosol] → Isosorbide 5-Mononitrate [periplasm]. beta-glucuronidase reaction product export Isosorbide 5-Mononitrate, periplasmatic, no gene assigned.
- Isosorbide 5-Mononitrate [extracellular space] ⇌ Isosorbide 5-Mononitrate [periplasm]. Isosorbide 5-Mononitrate  diffusion extracellular to periplasm, no gene assigned.
- Ketoprofen Glucuronide [extracellular space] ⇌ Ketoprofen Glucuronide [periplasm]. Ketoprofen Glucuronide diffusion extracellular to periplasm, no gene assigned.
- H+ [periplasm] + Ketoprofen Glucuronide [periplasm] → H+ [cytosol] + Ketoprofen Glucuronide [cytosol]. Glucuronate transport in via proton symport Ketoprofen Glucuronide, periplasmatic, no gene assigned.
- Ketoprofen (2-(3-Benzoylphenyl)Propionic Acid) [cytosol] → Ketoprofen (2-(3-Benzoylphenyl)Propionic Acid) [periplasm]. beta-glucuronidase reaction product export Ketoprofen (2-(3-Benzoylphenyl)Propionic Acid), periplasmatic, no gene assigned.
- Ketoprofen (2-(3-Benzoylphenyl)Propionic Acid) [extracellular space] ⇌ Ketoprofen (2-(3-Benzoylphenyl)Propionic Acid) [periplasm]. Ketoprofen (2-(3-Benzoylphenyl)Propionic Acid) diffusion extracellular to periplasm, no gene assigned.
- potassium [extracellular space] ⇌ potassium [periplasm]. potassium diffusion extracellular to periplasm, no gene assigned.
- potassium [periplasm] ⇌ potassium [cytosol]. potassium transport via uniport reversible (facilitated diffusion), periplasmatic, no gene assigned.
- H+ [periplasm] + potassium [cytosol] → H+ [cytosol] + potassium [periplasm]. potassium proton antiporter irreversible, periplasmatic, no gene assigned.
- Lactulose [extracellular space] ⇌ Lactulose [periplasm]. Lactulose diffusion extracellular to periplasm, no gene assigned.
- H+ [periplasm] + Lactulose [periplasm] ⇌ H+ [cytosol] + Lactulose [cytosol]. Lactulose transport via proton symport, periplasmatic, no gene assigned.
- D-lactate [extracellular space] ⇌ D-lactate [periplasm]. D-lactate diffusion extracellular to periplasm, no gene assigned.
- H+ [periplasm] + D-lactate [periplasm] ⇌ H+ [cytosol] + D-lactate [cytosol]. D-Lactate Transport via Proton Symport, periplasmatic, no gene assigned.
- L-lactate [extracellular space] ⇌ L-lactate [periplasm]. L-lactate diffusion extracellular to periplasm, no gene assigned.
- H+ [periplasm] + L-lactate [periplasm] ⇌ H+ [cytosol] + L-lactate [cytosol]. L-Lactate Reversible Transport via Proton Symport, periplasmatic, no gene assigned.
- Lactose [extracellular space] ⇌ Lactose [periplasm]. Lactose diffusion extracellular to periplasm, no gene assigned.
- ATP [cytosol] + H2O [cytosol] + Lactose [periplasm] → ADP [cytosol] + H+ [cytosol] + Lactose [cytosol] + phosphate [cytosol]. lactose transport via ABC system (import), periplasmatic, no gene assigned.
- H+ [periplasm] + Lactose [periplasm] ⇌ H+ [cytosol] + Lactose [cytosol]. Lactose transport via proton symport, periplasmatic, no gene assigned.
- L-cysteate(1-) [extracellular space] ⇌ L-cysteate(1-) [periplasm]. L-cysteate(1-) diffusion extracellular to periplasm, no gene assigned.
- L-cysteate(1-) [periplasm] + ATP [cytosol] + H2O [cytosol] → L-cysteate(1-) [cytosol] + ADP [cytosol] + H+ [cytosol] + phosphate [cytosol]. L-cysteate transport via ABC system, periplasmatic, no gene assigned.
- L-leucine [extracellular space] ⇌ L-leucine [periplasm]. L-leucine diffusion extracellular to periplasm, no gene assigned.
- ATP [cytosol] + H2O [cytosol] + L-leucine [periplasm] → ADP [cytosol] + H+ [cytosol] + L-leucine [cytosol] + phosphate [cytosol]. L-leucine transport via ABC system, periplasmatic, no gene assigned.
- H+ [periplasm] + L-leucine [periplasm] ⇌ H+ [cytosol] + L-leucine [cytosol]. L-leucine reversible transport via proton symport, periplasmatic, no gene assigned.
- Losartan-E3174/ losartan-M6 [cytosol] → Losartan-E3174/ losartan-M6 [periplasm]. beta-glucuronidase reaction product export Losartan-E3174/ losartan-M6, periplasmatic, no gene assigned.
- Losartan-E3174/ losartan-M6 [extracellular space] ⇌ Losartan-E3174/ losartan-M6 [periplasm]. Losartan-E3174/ losartan-M6 diffusion extracellular to periplasm, no gene assigned.
- Losartan-N1-glucuronide [extracellular space] ⇌ Losartan-N1-glucuronide [periplasm]. Losartan-N1-glucuronide diffusion extracellular to periplasm, no gene assigned.
- H+ [periplasm] + Losartan-N1-glucuronide [periplasm] → H+ [cytosol] + Losartan-N1-glucuronide [cytosol]. Glucuronate transport in via proton symport Losartan-N1-glucuronide, periplasmatic, no gene assigned.
- Losartan-M4 (glucuronide derivative) [extracellular space] ⇌ Losartan-M4 (glucuronide derivative) [periplasm]. Losartan-M4 (glucuronide derivative) diffusion extracellular to periplasm, no gene assigned.
- H+ [periplasm] + Losartan-M4 (glucuronide derivative) [periplasm] → H+ [cytosol] + Losartan-M4 (glucuronide derivative) [cytosol]. Glucuronate transport in via proton symport Losartan-M4 (glucuronide derivative), periplasmatic, no gene assigned.
- Losartan-N2-glucuronide / Losartan-M7 [extracellular space] ⇌ Losartan-N2-glucuronide / Losartan-M7 [periplasm]. Losartan-N2-glucuronide / Losartan-M7 diffusion extracellular to periplasm, no gene assigned.
- H+ [periplasm] + Losartan-N2-glucuronide / Losartan-M7 [periplasm] → H+ [cytosol] + Losartan-N2-glucuronide / Losartan-M7 [cytosol]. Glucuronate transport in via proton symport Losartan-N2-glucuronide / Losartan-M7, periplasmatic, no gene assigned.
- Losartan [cytosol] → Losartan [periplasm]. beta-glucuronidase reaction product export Losartan, periplasmatic, no gene assigned.
- Losartan [extracellular space] ⇌ Losartan [periplasm]. Losartan diffusion extracellular to periplasm, no gene assigned.
- Glycodeoxycholic Acid [extracellular space] ⇌ Glycodeoxycholic Acid [periplasm]. Glycodeoxycholic Acid diffusion extracellular to periplasm, no gene assigned.
- Maltohexaose [extracellular space] ⇌ Maltohexaose [periplasm]. Maltohexaose diffusion extracellular to periplasm, no gene assigned.
- ATP [cytosol] + H2O [cytosol] + Maltohexaose [periplasm] → ADP [cytosol] + H+ [cytosol] + Maltohexaose [cytosol] + phosphate [cytosol]. maltohexaose transport via ABC system, periplasmatic, no gene assigned.
- maltotriose [extracellular space] ⇌ maltotriose [periplasm]. maltotriose diffusion extracellular to periplasm, no gene assigned.
- ATP [cytosol] + H2O [cytosol] + maltotriose [periplasm] → ADP [cytosol] + H+ [cytosol] + maltotriose [cytosol] + phosphate [cytosol]. Maltotriose transport via ABC system, periplasmatic (EC 3.6.3), no gene assigned.
- Maltose [extracellular space] ⇌ Maltose [periplasm]. Maltose diffusion extracellular to periplasm, no gene assigned.
- ATP [cytosol] + H2O [cytosol] + Maltose [periplasm] → ADP [cytosol] + H+ [cytosol] + Maltose [cytosol] + phosphate [cytosol]. maltose transport via ABC system, periplasmatic (EC 3.6.3.19), no gene assigned.
- Maltose [periplasm] + Phosphoenolpyruvate [cytosol] → Maltose 6-phosphate [cytosol] + Pyruvate [cytosol]. maltose transport via PEP:Pyr PTS, periplasmatic, no gene assigned.
- L-malate [extracellular space] ⇌ L-malate [periplasm]. (S)-malate(2-) diffusion extracellular to periplasm, no gene assigned.
- 2 H+ [periplasm] + L-malate [periplasm] → 2 H+ [cytosol] + L-malate [cytosol]. Malate transport via proton symport (2 H), periplasmatic, no gene assigned.
- H+ [periplasm] + L-malate [periplasm] ⇌ H+ [cytosol] + L-malate [cytosol]. L-malate reversible transport via proton symport, periplasmatic, no gene assigned.
- D-Mannose 6-phosphate [extracellular space] ⇌ D-Mannose 6-phosphate [periplasm]. D-Mannose 6-phosphate diffusion extracellular to periplasm, no gene assigned.
- D-Mannose 6-phosphate [periplasm] + 2 phosphate [cytosol] → D-Mannose 6-phosphate [cytosol] + 2 phosphate [periplasm]. Mannose-6-phosphate transport via phosphate antiport, periplasmatic, no gene assigned.
- mannotriose (beta-1,4) [extracellular space] ⇌ mannotriose (beta-1,4) [periplasm]. mannotriose (beta-1,4) diffusion extracellular to periplasm, no gene assigned.
- ATP [cytosol] + H2O [cytosol] + mannotriose (beta-1,4) [periplasm] → ADP [cytosol] + H+ [cytosol] + mannotriose (beta-1,4) [cytosol] + phosphate [cytosol]. mannotriose transport via ABC transporter, periplasmatic, no gene assigned.
- D-Mannose [extracellular space] ⇌ D-Mannose [periplasm]. D-Mannose diffusion extracellular to periplasm, no gene assigned.
- ATP [cytosol] + H2O [cytosol] + D-Mannose [periplasm] → ADP [cytosol] + H+ [cytosol] + D-Mannose [cytosol] + phosphate [cytosol]. mannose transport via ABC transporter, periplasmatic, no gene assigned.
- D-Mannose [periplasm] + Phosphoenolpyruvate [cytosol] → D-Mannose 6-phosphate [cytosol] + Pyruvate [cytosol]. D-mannose transport via PEP:Pyr PTS, periplasmatic, no gene assigned.
- Midazolam-Glucuronide [extracellular space] ⇌ Midazolam-Glucuronide [periplasm]. Midazolam-Glucuronide diffusion extracellular to periplasm, no gene assigned.
- H+ [periplasm] + Midazolam-Glucuronide [periplasm] → H+ [cytosol] + Midazolam-Glucuronide [cytosol]. Glucuronate transport in via proton symport Midazolam-glucuronide, periplasmatic, no gene assigned.
- Midazolam Glucuronide [extracellular space] ⇌ Midazolam Glucuronide [periplasm]. Midazolam Glucuronide diffusion extracellular to periplasm, no gene assigned.
- H+ [periplasm] + Midazolam Glucuronide [periplasm] → H+ [cytosol] + Midazolam Glucuronide [cytosol]. Glucuronate transport in via proton symport Midazolam Glucuronide, periplasmatic, no gene assigned.
- Midazolam [cytosol] → Midazolam [periplasm]. beta-glucuronidase reaction product export Midazolam, periplasmatic, no gene assigned.
- Midazolam [extracellular space] ⇌ Midazolam [periplasm]. Midazolam diffusion extracellular to periplasm, no gene assigned.
- Melibiose [extracellular space] ⇌ Melibiose [periplasm]. Melibiose diffusion extracellular to periplasm, no gene assigned.
- H+ [periplasm] + Melibiose [periplasm] ⇌ H+ [cytosol] + Melibiose [cytosol]. Melibiose transport in via symport, reversible, periplasmatic, no gene assigned.
- methanol [extracellular space] ⇌ methanol [periplasm]. methanol diffusion extracellular to periplasm, no gene assigned.
- methanol [periplasm] ⇌ methanol [cytosol]. Methanol Diffusion, periplasmatic, no gene assigned.
- L-methionyl-L-alanine [extracellular space] ⇌ L-methionyl-L-alanine [periplasm]. L-methionyl-L-alanine diffusion extracellular to periplasm, no gene assigned.
- ATP [cytosol] + H2O [cytosol] + L-methionyl-L-alanine [periplasm] → ADP [cytosol] + H+ [cytosol] + L-methionyl-L-alanine [cytosol] + phosphate [cytosol]. L-methionyl-L-alanine transport via ABC system, periplasmatic, no gene assigned.
- L-methionine-R-sulfoxide [extracellular space] ⇌ L-methionine-R-sulfoxide [periplasm]. L-methionine-R-sulfoxide diffusion extracellular to periplasm, no gene assigned.
- ATP [cytosol] + H2O [cytosol] + L-methionine-R-sulfoxide [periplasm] → ADP [cytosol] + H+ [cytosol] + L-methionine-R-sulfoxide [cytosol] + phosphate [cytosol]. L-methionine R-oxide transport via ABC system, periplasmatic, no gene assigned.
- L-Methionine Sulfoxide [extracellular space] ⇌ L-Methionine Sulfoxide [periplasm]. L-Methionine Sulfoxide diffusion extracellular to periplasm, no gene assigned.
- ATP [cytosol] + H2O [cytosol] + L-Methionine Sulfoxide [periplasm] → ADP [cytosol] + H+ [cytosol] + L-Methionine Sulfoxide [cytosol] + phosphate [cytosol]. L-methionine S-oxide transport via ABC system, periplasmatic, no gene assigned.
- D-Methionine [extracellular space] ⇌ D-Methionine [periplasm]. D-Methionine diffusion extracellular to periplasm, no gene assigned.
- ATP [cytosol] + H2O [cytosol] + D-Methionine [periplasm] → ADP [cytosol] + H+ [cytosol] + D-Methionine [cytosol] + phosphate [cytosol]. D-methionine transport via ABC system, periplasmatic, no gene assigned.
- L-methionine [extracellular space] ⇌ L-methionine [periplasm]. L-methionine diffusion extracellular to periplasm, no gene assigned.
- ATP [cytosol] + H2O [cytosol] + L-methionine [periplasm] → ADP [cytosol] + H+ [cytosol] + L-methionine [cytosol] + phosphate [cytosol]. L-methionine transport via ABC system, periplasmatic, no gene assigned.
- magnesium [extracellular space] ⇌ magnesium [periplasm]. magnesium diffusion extracellular to periplasm, no gene assigned.
- ATP [cytosol] + H2O [cytosol] + magnesium [periplasm] → ADP [cytosol] + H+ [cytosol] + magnesium [cytosol] + phosphate [cytosol]. magnesium transport via ABC system, periplasmatic, no gene assigned.
- magnesium [cytosol] ⇌ magnesium [periplasm]. magnesium transport in/out via permease (no H+), periplasmatic, no gene assigned.
- Misonidazole Glucuronide [extracellular space] ⇌ Misonidazole Glucuronide [periplasm]. Misonidazole Glucuronide diffusion extracellular to periplasm, no gene assigned.
- H+ [periplasm] + Misonidazole Glucuronide [periplasm] → H+ [cytosol] + Misonidazole Glucuronide [cytosol]. Glucuronate transport in via proton symport Misonidazole Glucuronide, periplasmatic, no gene assigned.
- Misonidazole [cytosol] → Misonidazole [periplasm]. beta-glucuronidase reaction product export Misonidazole, periplasmatic, no gene assigned.
- Misonidazole [extracellular space] ⇌ Misonidazole [periplasm]. Misonidazole diffusion extracellular to periplasm, no gene assigned.
- Menaquinone 8 [cytosol] ⇌ Menaquinone 8 [periplasm]. Menaquinone Secretion/ Uptake (Menaquinone 8), periplasmatic, no gene assigned.